One subsystem of 1108812.3 (emmamglass/ProbioticsAndWomensHealth), a genome-scale metabolic model of Mycobacterium longobardum: 5 reactions and 4 genes.
The model file names no subsystems; reactions are grouped by the subsystem or pathway that their identifiers have in BiGG, VMH, KEGG or MetaCyc, so a group may be only a fragment of its pathway.
Gene identifiers with a prefix, such as sdv:BN159_2506, appear to be sequence matches in KEGG and can belong to other species.

1. aclacinomycin N:oxygen oxidoreductase, EC 1.1.3.-, 1.1.3.45
   (1R,2R,4S)-2-ethyl-2,7-dihydroxy-1-(methoxycarbonyl)-6,11-dioxo-4-{[2,3,6-trideoxy-4-O-{2,6-dideoxy-4-O-[(2S,5S,6S)-5-hydroxy-6-methyltetrahydro-2H-pyran-2-yl]-alpha-L-lyxo-hexopyranosyl}-3-(dimethylammonio)-alpha-L-lyxo-hexopyranosyl]oxy}-1,2,3,4,6,11-hexahydrotetracen-5-olate + O2 => (1R,2R,4S)-2-ethyl-2,7-dihydroxy-1-(methoxycarbonyl)-6,11-dioxo-4-{[2,3,6-trideoxy-4-O-{2,6-dideoxy-4-O-[(2R,6S)-6-methyl-5-oxotetrahydro-2H-pyran-2-yl]-alpha-L-lyxo-hexopyranosyl}-3-(dimethylammonio)-alpha-L-lyxo-hexopyranosyl]oxy}-1,2,3,4,6,11-hexahydrotetracen-5-olate + H2O2  (cytosol)
   Genes: ag:ABI15166

2. aclacinomycin A:oxygen oxidoreductase, EC 1.3.3.-, 1.3.3.14
   O2 + (1R,2R,4S)-2-ethyl-2,7-dihydroxy-1-(methoxycarbonyl)-6,11-dioxo-4-{[2,3,6-trideoxy-4-O-{2,6-dideoxy-4-O-[(2R,6S)-6-methyl-5-oxotetrahydro-2H-pyran-2-yl]-alpha-L-lyxo-hexopyranosyl}-3-(dimethylammonio)-alpha-L-lyxo-hexopyranosyl]oxy}-1,2,3,4,6,11-hexahydrotetracen-5-olate => (1R,2R,4S)-2-ethyl-2,7-dihydroxy-1-(methoxycarbonyl)-6,11-dioxo-4-{[2,3,6-trideoxy-4-O-{2,6-dideoxy-4-O-[(2R,6S)-6-methyl-5-oxo-5,6-dihydro-2H-pyran-2-yl]-alpha-L-lyxo-hexopyranosyl}-3-(dimethylazaniumyl)-alpha-L-lyxo-hexopyranosyl]oxy}-1,2,3,4,6,11-hexahydrotetracen-5-olate + H2O2  (cytosol)
   Genes: ag:ABI15166

3. R09354
   Plicamycin => 4'-keto-mithramycin + 2 H+  (cytosol)
   Genes: ag:CAK50787

4. rxn04527
   (S)-DNPA + 2 H+ <=> 5-Deoxodihydrokalafungin  (cytosol)
   Genes: sdv:BN159_2506

5. epsilon-rhodomycin-T acylhydrolase
   epsilon-Rhodomycin T + H2O <=> 15-Demethoxy-epsilon-rhodomycin + H+ + Methanol  (cytosol)
   Genes: ag:AAA83422

Genes: ag:ABI15166, ag:CAK50787, sdv:BN159_2506, ag:AAA83422

Subsystem: Biosynthesis of type II polyketide products